Organism: Homo sapiens
Category: Metabolic

## Summary
A triglyceride (TG, triacylglycerol, TAG, or triacylglyceride) is an ester derived from glycerol and three fatty acids. Triglycerides are the main constituents of body fat in humans and other animals, as well as vegetable fat. They are also present in the blood to enable the bidirectional transference of adipose fat and blood glucose from the liver, and are a major component of human skin oils. (Wikipedia) De novo biosynthesis of triglycerides is also known as the phosphatidic acid pathway, and it is mainly associated with the liver and adipose tissue. All membrane-localized enzymes are coloured dark green in the image. First, dihydroxyacetone phosphate (or glycerone phosphate) from glycolysis is used by the cytosolic enzyme glycerol-3-phosphate dehydrogenase [NAD(+)] to synthesize sn-glycerol 3-phosphate. Second, the mitochondrial outer membrane enzyme glycerol-3-phosphate acyltransferase esterifies an acyl-group to the sn-1 position of sn-glycerol 3-phosphate to form 1-acyl-sn-glycerol 3-phosphate (lysophosphatidic acid or LPA). The next three steps are localized to the endoplasmic reticulum membrane. The enzyme 1-acyl-sn-glycerol-3-phosphate acyltransferase converts LPA into phosphatidic acid (1,2-diacyl-sn-glycerol 3-phosphate) by esterifying an acyl-group to the sn-2 position of the glycerol backbone. Next, magnesium-dependent phosphatidate phosphatase catalyzes the conversion of phosphatidic acid into diacylglycerol. Last, the enzyme diacylglycerol O-acyltransferase synthesizes triacylglycerol from diacylglycerol and a fatty acyl-CoA.

## Steps
1. NADH + Dihydroxyacetone phosphate + Hydrogen Ion => NAD + Glycerol 3-phosphate; catalysed by Glycerol-3-phosphate dehydrogenase [NAD(+)], cytoplasmic (GPD1)
2. Docosanoyl-CoA + Glycerol 3-phosphate => Coenzyme A + LPA(22:0/0:0); catalysed by Glycerol-3-phosphate acyltransferase 1, mitochondrial (GPAM)
3. Eicosanoyl-CoA + LPA(22:0/0:0) => Coenzyme A + PA(22:0/20:0); catalysed by 1-acyl-sn-glycerol-3-phosphate acyltransferase alpha (AGPAT1)
4. Water + PA(22:0/20:0) => DG(22:0/20:0/0:0) + Phosphate; catalysed by Phosphatidate phosphatase LPIN1 (LPIN1)
5. DG(22:0/20:0/0:0) + Docosanoyl-CoA => TG(22:0/20:0/22:0) + Coenzyme A; catalysed by Diacylglycerol O-acyltransferase 1 (DGAT1)

## Linked pathways
Glycolysis via Dihydroxyacetone phosphate

## Proteins
Glycerol-3-phosphate acyltransferase 1, mitochondrial (GPAM, Q9HCL2); Glycerol-3-phosphate dehydrogenase [NAD(+)], cytoplasmic (GPD1, P21695); 1-acyl-sn-glycerol-3-phosphate acyltransferase alpha (AGPAT1, Q99943); Diacylglycerol O-acyltransferase 1 (DGAT1, O75907); Phosphatidate phosphatase LPIN1 (LPIN1, Q14693)

## Metabolites
Coenzyme A; DG(22:0/20:0/0:0); Dihydroxyacetone phosphate; Docosanoyl-CoA; Eicosanoyl-CoA; Glycerol 3-phosphate; Hydrogen Ion; LPA(22:0/0:0); NAD; NADH; PA(22:0/20:0); Phosphate; TG(22:0/20:0/22:0); Water

## References
PMID 18238778, PMID 21873652, PMID 16214399, PMID 8944226, PMID 24549054, PMID 7772607, PMID 14702039, PMID 17974005

Pathway: De Novo Triacylglycerol Biosynthesis TG(22:0/20:0/22:0) (SMP0019566, PW020441)